One subsystem of Generated by homology with MetaCyc database (JunGeng/Microbiota-D3), a genome-scale metabolic model of Pseudoflavonifractor capillosus ATCC 29799: 5 reactions and 7 genes.

- ATP + formate + H4PteGlun <=> ADP + FORMYL-THF-GLU-N + phosphate in the system. formate--tetrahydrofolate ligase;formate:tetrahydrofolate ligase;formyltetrahydrofolate synthetase;formate:tetrahydropteroylpolyglutamate ligase;formate-tetrahydrofolate ligase (EC 6.3.4.3), encoded by WP_040645927.1.
- 5-10-METHENYL-THF-GLU-N + H2O <=> FORMYL-THF-GLU-N + H+ in the system. methenyl tetrahydrofolate cyclohydrolase;methenyltetrahydrofolate cyclohydrolase;5,10-methenyltetrahydrofolate 5-hydrolase (decyclizing);5,10-methenyl-tetrahydropteroyl-[gamma-Glu] 5-hydrolase (decyclizing) (EC 3.5.4.9), encoded by WP_006572619.1.
- formate + NADP+ <=> CO2 + NADPH in the system. NADP-dependent formate dehydrogenase (EC 1.17.1.10), encoded by WP_006571975.1 or WP_006572827.1.
- (-)CH2H4folate + NADH + H+ => 5-METHYL-THF-GLU-N + NAD+ in the system. 5,10-methylenetetrahydrofolate reductase;methylene tetrahydrofolate reductase (EC 1.5.1.20), encoded by WP_006572028.1 or WP_006574132.1 or WP_006574238.1.
- (-)CH2H4folate + NADP+ <=> 5-10-METHENYL-THF-GLU-N + NADPH in the system. NADP-dependent methylene tetrahydrofolate dehydrogenase;NADP+-dependent methylenetetrahydrofolate dehydrogenase;NADP-dependent methylenetetrahydrofolate dehydrogenase;5,10-methylenetetrahydrofolate:NADP+ oxidoreductase (EC 1.5.1.5), encoded by WP_006572619.1.

Genes: WP_040645927.1, WP_006571975.1, WP_006572827.1, WP_006572028.1, WP_006574132.1, WP_006574238.1, WP_006572619.1

Subsystem: reductive acetyl coenzyme A pathway I (homoacetogenic bacteria)